Model Exported from COBRA Toolbox (emilpaulitz/PCM): chlorophyll degradation
Organism: Arabidopsis thaliana
5 reactions and 3 genes.

- H2O, water + Epoxypheophorbide a <-> Red chlorophyll catabolite in the chloroplast. R11228 (EC 1.14.15.17), spontaneous (no gene).
- 2 Oxidized ferredoxin + Primary fluorescent chlorophyll catabolite <-> 2 H+, proton + 2 Reduced ferredoxin + Red chlorophyll catabolite in the chloroplast. primary fluorescent chlorophyll catabolite:ferredoxin oxidoreductase (EC 1.3.7.12), encoded by ACD2 [At4g37000].
- O2, oxygen + 2 H+, proton + 2 Reduced ferredoxin + Pheophorbide a -> 2 Oxidized ferredoxin + Red chlorophyll catabolite in the chloroplast. pheophorbide-a,ferredoxin:oxygen oxidoreductase (biladiene-forming) (EC 1.14.15.17), encoded by ACD1 [At3g44880]. Imported from aragem model, gpr from Uniprot
- 4 H+, proton + Chlorophyllide a <-> Magnesium_cation + Pheophorbide a in the chloroplast. chlorophyllide magnesium-lyase (pheophorbide-forming) (EC 4.99.1.10), encoded by AT4G11910 [At4g11910].
- Primary fluorescent chlorophyll catabolite [chloroplast] -> Primary fluorescent chlorophyll catabolite [cytosol]. Transport of primary fluorescent chlorophyll catabolite to rest of the cell, no gene assigned.

Genes: ACD1, AT4G11910, ACD2